Transport, extracellular in Bacillus thuringiensis serovar konkukian str 97 27 (part 1 of 2)
Subsystem of AGORA2 Bacillus thuringiensis serovar konkukian str 97 27, a genome-scale metabolic model of Bacillus thuringiensis serovar konkukian str 97 27, version 2.01. It holds 188 reactions and 225 genes.

1. 1,2 diacylglycerol transport (extracellular to cytoplasm, n-C18:0)
   1,2-Diacyl-sn-glycerol (dioctadecanoyl, n-C18:0) [extracellular space] → 1,2-Diacyl-sn-glycerol (dioctadecanoyl, n-C18:0) [cytosol]

2. 2-Hydroxyphenylacetate transport in via proton symport reversible
   2-Hydroxyphenylacetate [extracellular space] + H+ [extracellular space] ⇌ 2-Hydroxyphenylacetate [cytosol] + H+ [cytosol]

3. 5-aminosalicylic acid permease
   5-Aminosalicylic Acid (Mesalamine) [extracellular space] ⇌ 5-Aminosalicylic Acid (Mesalamine) [cytosol]

4. 5-Fluorouracil transport via Faciliated Diffusion
   5-Fluorouracil [extracellular space] ⇌ 5-Fluorouracil [cytosol]
   Genes: 281309.8.4506.peg

5. Transport of 5-S-Methyl-5-Thioadenosine
   5-Methylthioadenosine [extracellular space] ⇌ 5-Methylthioadenosine [cytosol]
   MetaNetX MNXR95087

6. Transport of 4-Aminobutyrate  via Proton Symport, Reversible
   4-Aminobutanoate [extracellular space] + H+ [extracellular space] ⇌ 4-Aminobutanoate [cytosol] + H+ [cytosol]
   Genes: BT9727_3468
   MetaNetX MNXR94994

7. N-Acetyl-5-Aminosalicylic Acid permease
   N-Acetyl-5-Aminosalicylic Acid [cytosol] ⇌ N-Acetyl-5-Aminosalicylic Acid [extracellular space]

8. Acetoacetate Transport via Proton Symport
   Acetoacetate [extracellular space] + H+ [extracellular space] ⇌ Acetoacetate [cytosol] + H+ [cytosol]
   Genes: BT9727_3097
   MetaNetX MNXR95207

9. Acetaldehyde Reversible Transport
   Acetaldehyde [extracellular space] ⇌ Acetaldehyde [cytosol]
   MetaNetX MNXR95212

10. N-acetylglucosamine transport via proton symport irreversible
   N-acetyl-D-glucosamine [extracellular space] + H+ [extracellular space] → N-acetyl-D-glucosamine [cytosol] + H+ [cytosol]

11. N-Acetyl-D-glucosamine transport via PEP:Pyr PTS, EC 2.7.1.69
   N-acetyl-D-glucosamine [extracellular space] + Phosphoenolpyruvate [cytosol] → N-acetyl-D-glucosamine 6-phosphate(2-) [cytosol] + Pyruvate [cytosol]
   Genes: BT9727_0415 and BT9727_0415 and unknown gene and BT9727_3789
   MetaNetX MNXR81468

12. N-Acetylisoniazid permease
   N-Acetylisoniazid [cytosol] ⇌ N-Acetylisoniazid [extracellular space]

13. R acetoin diffusion
   (R)-Acetoin [extracellular space] ⇌ (R)-Acetoin [cytosol]

14. acetate transporter
   Acetate [extracellular space] ⇌ Acetate [cytosol]

15. Adenosine Transport Cnt3
   Adenosine [extracellular space] + H+ [extracellular space] ⇌ Adenosine [cytosol] + H+ [cytosol]
   Genes: BT9727_4916
   MetaNetX MNXR491

16. Adenosylcobalamin transport via ABC system
   Adenosylcobalamin [extracellular space] + ATP [cytosol] + H2O [cytosol] → Adenosylcobalamin [cytosol] + ADP [cytosol] + H+ [cytosol] + phosphate [cytosol]
   Genes: 281309.8.4377_54.peg or 281309.8.4378_56.peg
   MetaNetX MNXR79875

17. 2-oxoglutarate reversible transport via symport
   2-Oxoglutarate [extracellular space] + H+ [extracellular space] ⇌ 2-Oxoglutarate [cytosol] + H+ [cytosol]
   Genes: BT9727_2294
   MetaNetX MNXR599

18. L-alanyl-L-aspartate transport via ABC system
   L-alanyl-L-aspartate [extracellular space] + ATP [cytosol] + H2O [cytosol] → ADP [cytosol] + L-alanyl-L-aspartate [cytosol] + H+ [cytosol] + phosphate [cytosol]
   Genes: (BT9727_0209 or BT9727_1087 or BT9727_0826 or BT9727_4235) or (BT9727_2166 or BT9727_2051 or BT9727_0568 or BT9727_0824 or BT9727_0712 or BT9727_0207 or BT9727_0174 or BT9727_4232 or BT9727_1085) or (BT9727_0571 or BT9727_1086 or BT9727_4234 or BT9727_0175 or BT9727_0208 or BT9727_0825) or (BT9727_2953 or BT9727_2636 or BT9727_1089 or BT9727_0748 or pBT9727_0055 or BT9727_0182 or BT9727_0183 or BT9727_0177 or BT9727_0205 or BT9727_3340 or BT9727_2608 or BT9727_0822 or BT9727_1083 or BT9727_3344 or BT9727_1676 or BT9727_1856 or BT9727_1675 or BT9727_0567 or BT9727_4231 or BT9727_1709 or BT9727_3345)
   MetaNetX MNXR66728

19. L-alanyl-L-glutamine transport via ABC system
   L-alanyl-L-glutamine [extracellular space] + ATP [cytosol] + H2O [cytosol] → ADP [cytosol] + L-alanyl-L-glutamine [cytosol] + H+ [cytosol] + phosphate [cytosol]
   Genes: (BT9727_0209 or BT9727_1087 or BT9727_4235 or BT9727_0826) or (BT9727_2166 or BT9727_2051 or BT9727_0568 or BT9727_0824 or BT9727_0207 or BT9727_0712 or BT9727_4232 or BT9727_0174 or BT9727_1085) or (BT9727_0825 or BT9727_0208 or BT9727_4234 or BT9727_0175 or BT9727_0571 or BT9727_1086) or (BT9727_0748 or BT9727_1089 or BT9727_2953 or BT9727_2636 or BT9727_0177 or BT9727_0183 or pBT9727_0055 or BT9727_0182 or BT9727_3344 or BT9727_1676 or BT9727_0822 or BT9727_1083 or BT9727_3340 or BT9727_2608 or BT9727_0205 or BT9727_4231 or BT9727_3345 or BT9727_1709 or BT9727_0567 or BT9727_1856 or BT9727_1675)
   MetaNetX MNXR66733

20. L-alanyl-L-glutamate transport via ABC system
   L-alanyl-L-glutamate [extracellular space] + ATP [cytosol] + H2O [cytosol] → ADP [cytosol] + L-alanyl-L-glutamate [cytosol] + H+ [cytosol] + phosphate [cytosol]
   Genes: (BT9727_0209 or BT9727_1087 or BT9727_0826 or BT9727_4235) or (BT9727_0712 or BT9727_0207 or BT9727_0174 or BT9727_4232 or BT9727_1085 or BT9727_2166 or BT9727_2051 or BT9727_0568 or BT9727_0824) or (BT9727_0208 or BT9727_0825 or BT9727_1086 or BT9727_0571 or BT9727_0175 or BT9727_4234) or (BT9727_0205 or BT9727_2608 or BT9727_3340 or BT9727_1083 or BT9727_0822 or BT9727_3344 or BT9727_1676 or BT9727_1675 or BT9727_1856 or BT9727_0567 or BT9727_1709 or BT9727_3345 or BT9727_4231 or BT9727_2636 or BT9727_2953 or BT9727_1089 or BT9727_0748 or BT9727_0182 or pBT9727_0055 or BT9727_0183 or BT9727_0177)
   MetaNetX MNXR27782

21. L-alanylglycine transport via ABC system
   L-alanylglycine [extracellular space] + ATP [cytosol] + H2O [cytosol] → ADP [cytosol] + L-alanylglycine [cytosol] + H+ [cytosol] + phosphate [cytosol]
   Genes: (BT9727_4235 or BT9727_0826 or BT9727_1087 or BT9727_0209) or (BT9727_0824 or BT9727_2166 or BT9727_2051 or BT9727_0568 or BT9727_1085 or BT9727_0712 or BT9727_0207 or BT9727_0174 or BT9727_4232) or (BT9727_0571 or BT9727_1086 or BT9727_0175 or BT9727_4234 or BT9727_0208 or BT9727_0825) or (BT9727_0182 or pBT9727_0055 or BT9727_0177 or BT9727_0183 or BT9727_1089 or BT9727_2636 or BT9727_2953 or BT9727_0748 or BT9727_1675 or BT9727_1856 or BT9727_1709 or BT9727_3345 or BT9727_4231 or BT9727_0567 or BT9727_2608 or BT9727_3340 or BT9727_0205 or BT9727_1676 or BT9727_3344 or BT9727_1083 or BT9727_0822)
   MetaNetX MNXR66734

22. L-alanyl-L-histidine transport via ABC system
   L-alanyl-L-histidine [extracellular space] + ATP [cytosol] + H2O [cytosol] → ADP [cytosol] + L-alanyl-L-histidine [cytosol] + H+ [cytosol] + phosphate [cytosol]
   Genes: (BT9727_1087 or BT9727_0826 or BT9727_4235 or BT9727_0209) or (BT9727_4232 or BT9727_0174 or BT9727_0207 or BT9727_0712 or BT9727_1085 or BT9727_2051 or BT9727_0568 or BT9727_2166 or BT9727_0824) or (BT9727_0825 or BT9727_0208 or BT9727_4234 or BT9727_0175 or BT9727_1086 or BT9727_0571) or (BT9727_0748 or BT9727_2636 or BT9727_2953 or BT9727_1089 or BT9727_0183 or BT9727_0177 or BT9727_0182 or pBT9727_0055 or BT9727_1083 or BT9727_0822 or BT9727_3344 or BT9727_1676 or BT9727_0205 or BT9727_2608 or BT9727_3340 or BT9727_0567 or BT9727_3345 or BT9727_1709 or BT9727_4231 or BT9727_1675 or BT9727_1856)
   MetaNetX MNXR66735

23. L-alanyl-L-leucine transport via ABC system
   L-alanyl-L-leucine [extracellular space] + ATP [cytosol] + H2O [cytosol] → ADP [cytosol] + L-alanyl-L-leucine [cytosol] + H+ [cytosol] + phosphate [cytosol]
   Genes: (BT9727_1087 or BT9727_4235 or BT9727_0826 or BT9727_0209) or (BT9727_1085 or BT9727_0712 or BT9727_0207 or BT9727_0174 or BT9727_4232 or BT9727_0824 or BT9727_2166 or BT9727_2051 or BT9727_0568) or (BT9727_1086 or BT9727_0571 or BT9727_4234 or BT9727_0175 or BT9727_0208 or BT9727_0825) or (pBT9727_0055 or BT9727_0182 or BT9727_0183 or BT9727_0177 or BT9727_2953 or BT9727_2636 or BT9727_1089 or BT9727_0748 or BT9727_1856 or BT9727_1675 or BT9727_0567 or BT9727_4231 or BT9727_3345 or BT9727_1709 or BT9727_0205 or BT9727_3340 or BT9727_2608 or BT9727_0822 or BT9727_1083 or BT9727_1676 or BT9727_3344)
   MetaNetX MNXR66736

24. L-alanyl-L-threonine transport via ABC system
   L-alanyl-L-threonine [extracellular space] + ATP [cytosol] + H2O [cytosol] → ADP [cytosol] + L-alanyl-L-threonine [cytosol] + H+ [cytosol] + phosphate [cytosol]
   Genes: (BT9727_0826 or BT9727_4235 or BT9727_1087 or BT9727_0209) or (BT9727_2166 or BT9727_2051 or BT9727_0568 or BT9727_0824 or BT9727_0712 or BT9727_0207 or BT9727_0174 or BT9727_4232 or BT9727_1085) or (BT9727_1086 or BT9727_0571 or BT9727_4234 or BT9727_0175 or BT9727_0208 or BT9727_0825) or (BT9727_0748 or BT9727_1089 or BT9727_2953 or BT9727_2636 or BT9727_0177 or BT9727_0183 or BT9727_0182 or pBT9727_0055 or BT9727_1676 or BT9727_3344 or BT9727_1083 or BT9727_0822 or BT9727_2608 or BT9727_3340 or BT9727_0205 or BT9727_3345 or BT9727_1709 or BT9727_4231 or BT9727_0567 or BT9727_1675 or BT9727_1856)
   MetaNetX MNXR79909

25. Alanine-Sodium symporter
   L-alanine [extracellular space] + Sodium [extracellular space] ⇌ L-alanine [cytosol] + Sodium [cytosol]
   Genes: BT9727_2590 or BT9727_0549 or BT9727_4768 or BT9727_4758
   MetaNetX MNXR637

26. arbutin transport via PEP:Pyr PTS
   Arbutin [extracellular space] + Phosphoenolpyruvate [cytosol] → Arbutin 6-phosphate [cytosol] + Pyruvate [cytosol]
   Genes: BT9727_0877 and unknown gene and BT9727_3789 and BT9727_0877 and BT9727_0877
   MetaNetX MNXR27756

27. L-arginine transport via ABC system, EC 3.6.3.21
   L-arginine [extracellular space] + ATP [cytosol] + H2O [cytosol] → ADP [cytosol] + L-arginine [cytosol] + H+ [cytosol] + phosphate [cytosol]
   Genes: 281309.8.4156_27.peg or 281309.8.4157_28.peg or 281309.8.4158_29.peg
   MetaNetX MNXR785

28. Y+Lat2 Utilized Transport
   L-arginine [extracellular space] + Ornithine [cytosol] ⇌ L-arginine [cytosol] + Ornithine [extracellular space]
   Genes: 281309.8.2171.peg or 281309.8.365.peg
   MetaNetX MNXR30738

29. L arginine transport in via proton symport
   L-arginine [extracellular space] + H+ [extracellular space] → L-arginine [cytosol] + H+ [cytosol]
   Genes: BT9727_0555 or BT9727_2735 or BT9727_0614 or BT9727_0409
   MetaNetX MNXR786

30. arsenobetaine transport in via ABC system
   Arsenobetaine [extracellular space] + ATP [cytosol] + H2O [cytosol] → ADP [cytosol] + Arsenobetaine [cytosol] + H+ [cytosol] + phosphate [cytosol]
   Genes: (BT9727_2548 or BT9727_2064) and (BT9727_2549 or BT9727_2063) and (BT9727_2064 or BT9727_2550)
   MetaNetX MNXR79898

31. arsenobetaine transport in via proton symport
   Arsenobetaine [extracellular space] + H+ [extracellular space] ⇌ Arsenobetaine [cytosol] + H+ [cytosol]
   Genes: BT9727_4919 or BT9727_0465
   MetaNetX MNXR79899

32. arsenite transport via diffusion
   arsenite [extracellular space] ⇌ arsenite [cytosol]
   Genes: BT9727_4907 or BT9727_3243 or BT9727_4621
   MetaNetX MNXR854

33. Arsenate transport via permease
   arsenate [extracellular space] ⇌ arsenate [cytosol]
   Genes: BT9727_4907 or BT9727_3243 or BT9727_4621
   MetaNetX MNXR66725

34. L-aspartate reversible transport via proton symport
   L-aspartate [extracellular space] + H+ [extracellular space] ⇌ L-aspartate [cytosol] + H+ [cytosol]
   Genes: BT9727_1315 or BT9727_1648
   MetaNetX MNXR873

35. Transport of (R)-3-hydroxybutanoate [extraorganism-cytosol](passive)
   (R)-3-hydroxybutyrate [extracellular space] ⇌ (R)-3-hydroxybutyrate [cytosol]
   Genes: BT9727_2707 or BT9727_2005
   MetaNetX MNXR29431

36. butanesulfonate transport via ABC system
   ATP [cytosol] + butanesulfonate [extracellular space] + H2O [cytosol] → ADP [cytosol] + butanesulfonate [cytosol] + H+ [cytosol] + phosphate [cytosol]
   Genes: BT9727_2664 and BT9727_2663 and BT9727_2665
   MetaNetX MNXR55116

37. Butyrate Transport via Proton Symport, Reversible
   Butyrate [extracellular space] + H+ [extracellular space] ⇌ Butyrate [cytosol] + H+ [cytosol]
   Genes: BT9727_3097
   MetaNetX MNXR96353

38. Benzamide transport via proton symport
   Benzamide [extracellular space] + H+ [extracellular space] ⇌ Benzamide [cytosol] + H+ [cytosol]

39. beta-glucuronidase reaction product export Benzoate
   benzoate [cytosol] → benzoate [extracellular space]

40. Calcium transport via proton antiport, irreversible
   calcium(2+) [extracellular space] + H+ [cytosol] → calcium(2+) [cytosol] + H+ [extracellular space]
   Genes: BT9727_0397
   MetaNetX MNXR1036

41. cadmium transport out via ABC system, EC 3.6.3.3, 3.6.3.46
   ATP [cytosol] + Cadmium [cytosol] + H2O [cytosol] → ADP [cytosol] + Cadmium [extracellular space] + H+ [cytosol] + phosphate [cytosol]
   Genes: BT9727_3475 or BT9727_0388
   MetaNetX MNXR19981

42. cadmium transport out via antiport, reversible
   Cadmium [cytosol] + H+ [extracellular space] + potassium [extracellular space] ⇌ Cadmium [extracellular space] + H+ [cytosol] + potassium [cytosol]
   Genes: BT9727_1607
   MetaNetX MNXR79902

43. potassium transport via uniport reversible (facilitated diffusion)
   potassium [extracellular space] ⇌ potassium [cytosol]
   MetaNetX MNXR3189

44. potassium proton antiporter irreversible
   H+ [extracellular space] + potassium [cytosol] → H+ [cytosol] + potassium [extracellular space]
   Genes: (BT9727_0695 or BT9727_1201) or BT9727_3720

45. H+/K+ Gastric/Non-Gastric P-ATPase And ABC ATPase, EC 3.6.3.10, 3.6.3.12
   ATP [cytosol] + H2O [cytosol] + potassium [extracellular space] → ADP [cytosol] + H+ [extracellular space] + potassium [cytosol] + phosphate [cytosol]
   Genes: BT9727_0648 or BT9727_0647 or BT9727_0649
   MetaNetX MNXR100657

46. Zinc transport out via antiport
   H+ [extracellular space] + potassium [extracellular space] + Zinc [cytosol] ⇌ H+ [cytosol] + potassium [cytosol] + Zinc [extracellular space]
   Genes: BT9727_1607
   MetaNetX MNXR27629

47. zinc transport via ABC system, EC 3.6.3.5
   ATP [cytosol] + H2O [cytosol] + Zinc [extracellular space] → ADP [cytosol] + H+ [cytosol] + phosphate [cytosol] + Zinc [cytosol]
   Genes: BT9727_4020 and BT9727_1851 and BT9727_4021
   MetaNetX MNXR5385

48. cellobiose transport via PEPPyr PTS
   cellobiose [extracellular space] + Phosphoenolpyruvate [cytosol] → 6-Phospho-beta-D-glucosyl-(1,4)-D-glucose [cytosol] + Pyruvate [cytosol]
   Genes: ((BT9727_4887 or BT9727_4894 or BT9727_0700) and (BT9727_0702 or BT9727_4895 or BT9727_4888)) or (BT9727_0701 or BT9727_4896 or BT9727_4889)
   MetaNetX MNXR66727

49. L-cysteinylglycine transport via ABC system
   ATP [cytosol] + L-cysteinylglycine [extracellular space] + H2O [cytosol] → ADP [cytosol] + L-cysteinylglycine [cytosol] + H+ [cytosol] + phosphate [cytosol]
   Genes: (BT9727_4235 or BT9727_0826 or BT9727_1087 or BT9727_0209) or (BT9727_0824 or BT9727_2051 or BT9727_0568 or BT9727_2166 or BT9727_1085 or BT9727_0174 or BT9727_4232 or BT9727_0712 or BT9727_0207) or (BT9727_4234 or BT9727_0175 or BT9727_0571 or BT9727_1086 or BT9727_0825 or BT9727_0208) or (BT9727_1089 or BT9727_2953 or BT9727_2636 or BT9727_0748 or pBT9727_0055 or BT9727_0182 or BT9727_0177 or BT9727_0183 or BT9727_3340 or BT9727_2608 or BT9727_0205 or BT9727_3344 or BT9727_1676 or BT9727_0822 or BT9727_1083 or BT9727_1856 or BT9727_1675 or BT9727_4231 or BT9727_1709 or BT9727_3345 or BT9727_0567)
   MetaNetX MNXR1130

50. choline transport via proton symport, reversible
   Choline [extracellular space] + H+ [extracellular space] ⇌ Choline [cytosol] + H+ [cytosol]
   Genes: BT9727_5125
   MetaNetX MNXR1146

51. citrate transport in via proton symport
   Citrate [extracellular space] + H+ [extracellular space] → Citrate [cytosol] + H+ [cytosol]

52. CO2 Transporter via Diffusion
   CO2 [extracellular space] ⇌ CO2 [cytosol]
   MetaNetX MNXR96810

53. cobalt transport in/out via permease (no H+)
   Co2+ [cytosol] ⇌ Co2+ [extracellular space]
   Genes: BT9727_3825 or BT9727_1866 or BT9727_2922
   MetaNetX MNXR82021

54. Crotono-betaine ABC transport
   ATP [cytosol] + crotonobetaine [extracellular space] + H2O [cytosol] → ADP [cytosol] + crotonobetaine [cytosol] + H+ [cytosol] + phosphate [cytosol]
   Genes: (BT9727_2549 or BT9727_2063) and (BT9727_2550 or BT9727_2064) and (BT9727_2064 or BT9727_2548)
   MetaNetX MNXR1315

55. Cytidine Transport in via Proton Symport, Reversible
   Cytidine [extracellular space] + H+ [extracellular space] ⇌ Cytidine [cytosol] + H+ [cytosol]
   Genes: BT9727_4916
   MetaNetX MNXR1379

56. deoxyadenosine transport in via proton symport reversible
   2-deoxyadenosine [extracellular space] + H+ [extracellular space] ⇌ 2-deoxyadenosine [cytosol] + H+ [cytosol]
   Genes: unknown gene and BT9727_4916
   MetaNetX MNXR1406

57. deoxycytidine transport in via proton symport reversible
   Deoxycytidine [extracellular space] + H+ [extracellular space] ⇌ Deoxycytidine [cytosol] + H+ [cytosol]
   Genes: BT9727_4916
   MetaNetX MNXR1480

58. Dextrin uptake via ABC transporter
   ATP [cytosol] + Dextrin [extracellular space] + H2O [cytosol] → ADP [cytosol] + Dextrin [cytosol] + H+ [cytosol] + phosphate [cytosol]

59. Gemcitabine (2,2-difluorodeoxycytidine) Purine nucleoside ABC transporter
   ATP [cytosol] + Gemcitabine [extracellular space] + H2O [cytosol] → ADP [cytosol] + Gemcitabine [cytosol] + H+ [cytosol] + phosphate [cytosol]

60. 2,2-Difluorodeoxyuridine export
   2,2-Difluorodeoxyuridine [cytosol] → 2,2-Difluorodeoxyuridine [extracellular space]

61. deoxyguanosine transport in via proton symport
   Deoxyguanosine [extracellular space] + H+ [extracellular space] → Deoxyguanosine [cytosol] + H+ [cytosol]
   Genes: BT9727_4916
   MetaNetX MNXR1529

62. deoxyinosine transport in via proton symport
   Deoxyinosine [extracellular space] + H+ [extracellular space] → Deoxyinosine [cytosol] + H+ [cytosol]
   Genes: BT9727_4916
   MetaNetX MNXR1603

63. Deoxyribose transport via ABC system
   ATP [cytosol] + 2-deoxy-D-ribose [extracellular space] + H2O [cytosol] → ADP [cytosol] + 2-deoxy-D-ribose [cytosol] + H+ [cytosol] + phosphate [cytosol]
   Genes: BT9727_0580 and (BT9727_0579 or BT9727_0659) and BT9727_0577 and (BT9727_0660 or BT9727_0578)
   MetaNetX MNXR53371

64. deoxyuridine transport in via proton symport
   Deoxyuridine [extracellular space] + H+ [extracellular space] → Deoxyuridine [cytosol] + H+ [cytosol]
   Genes: BT9727_4916
   MetaNetX MNXR1815

65. ethanesulfonate transport via ABC system
   ATP [cytosol] + ethanesulfonate [extracellular space] + H2O [cytosol] → ADP [cytosol] + ethanesulfonate [cytosol] + H+ [cytosol] + phosphate [cytosol]
   Genes: BT9727_2664 and BT9727_2665 and BT9727_2663
   MetaNetX MNXR68817

66. ethanol reversible transport via proton symport
   Ethanol [extracellular space] + H+ [extracellular space] ⇌ Ethanol [cytosol] + H+ [cytosol]

67. 5-fluorocytosine transport via Faciliated Diffusion
   5-Fluorocytosine [extracellular space] ⇌ 5-Fluorocytosine [cytosol]
   Genes: 281309.8.4506.peg

68. iron (II) transport via ABC system
   ATP [cytosol] + Fe2+ [extracellular space] + H2O [cytosol] → ADP [cytosol] + Fe2+ [cytosol] + H+ [cytosol] + phosphate [cytosol]
   Genes: BT9727_0622 or BT9727_4542 or BT9727_0623
   MetaNetX MNXR2211

69. iron (III) transport via ABC system, EC 3.6.3.30
   ATP [cytosol] + Fe3+ [extracellular space] + H2O [cytosol] → ADP [cytosol] + Fe3+ [cytosol] + H+ [cytosol] + phosphate [cytosol]
   MetaNetX MNXR2227

70. Ferrichrome transport via ABC module
   ATP [cytosol] + Ferrichrome [extracellular space] + H2O [cytosol] → ADP [cytosol] + Ferrichrome [cytosol] + H+ [cytosol] + phosphate [cytosol]
   Genes: unknown gene and (BT9727_3246 or BT9727_0318 or BT9727_5062) and unknown genes
   MetaNetX MNXR2233

71. iron (III) dicitrate transport via ABC system
   ATP [cytosol] + 2 Citrate [extracellular space] + Fe3+ [extracellular space] + H2O [cytosol] → ADP [cytosol] + 2 Citrate [cytosol] + Fe3+ [cytosol] + H+ [cytosol] + phosphate [cytosol]
   Genes: BT9727_3245 or BT9727_2038
   MetaNetX MNXR2236

72. formate transport in via proton symport
   Formate [extracellular space] + H+ [extracellular space] ⇌ Formate [cytosol] + H+ [cytosol]
   Genes: BT9727_3472 or BT9727_3326
   MetaNetX MNXR2278

73. D-fructose transport via PEP:Pyr PTS
   D-Fructose [extracellular space] + Phosphoenolpyruvate [cytosol] → D-Fructose 1-phosphate [cytosol] + Pyruvate [cytosol]
   Genes: BT9727_3462 and unknown gene and BT9727_3462 and BT9727_3789 and BT9727_3462
   MetaNetX MNXR82881

74. Galactitol transport via PEP:Pyr PTS
   galactitol [extracellular space] + Phosphoenolpyruvate [cytosol] → Galactitol 1-phosphate [cytosol] + Pyruvate [cytosol]
   Genes: unknown genes and BT9727_3789
   MetaNetX MNXR2532

75. D-glucosamine transport via PEP:Pyr PTS
   D-Glucosamine [extracellular space] + Phosphoenolpyruvate [cytosol] → D-Glucosamine 6-phosphate [cytosol] + Pyruvate [cytosol]
   Genes: unknown gene and BT9727_3789
   MetaNetX MNXR2545

76. gbbtn[c] ABC transport
   ATP [cytosol] + gamma-butyrobetaine [extracellular space] + H2O [cytosol] → ADP [cytosol] + gamma-butyrobetaine [cytosol] + H+ [cytosol] + phosphate [cytosol]
   Genes: (BT9727_2548 or BT9727_2064) and (BT9727_2063 or BT9727_2549) and (BT9727_2550 or BT9727_2064)
   MetaNetX MNXR93926

77. Glycoaldehydye reversible transport
   glycolaldehyde [extracellular space] ⇌ glycolaldehyde [cytosol]
   MetaNetX MNXR2566

78. D-gluconate transport via proton symport, reversible
   D-gluconate [extracellular space] + H+ [extracellular space] ⇌ D-gluconate [cytosol] + H+ [cytosol]
   Genes: BT9727_0158
   MetaNetX MNXR2667

79. D-glucose transport via ABC system, EC 3.6.3.17
   ATP [cytosol] + D-glucose [extracellular space] + H2O [cytosol] → ADP [cytosol] + D-glucose [cytosol] + H+ [cytosol] + phosphate [cytosol]
   MetaNetX MNXR93922

80. D-glucose transport via PEP:Pyr PTS
   D-glucose [extracellular space] + Phosphoenolpyruvate [cytosol] → D-Glucose 6-phosphate [cytosol] + Pyruvate [cytosol]
   Genes: unknown genes and BT9727_5003) or (unknown gene and BT9727_5003 and BT9727_3789 and unknown genes or (BT9727_0348 and BT9727_0348)
   MetaNetX MNXR93928

81. L-glutamine transport via ABC system, EC 3.6.3.21
   ATP [cytosol] + L-glutamine [extracellular space] + H2O [cytosol] → ADP [cytosol] + L-glutamine [cytosol] + H+ [cytosol] + phosphate [cytosol]
   Genes: 281309.8.359_24.peg or 281309.8.581_24.peg or 281309.8.582_26.peg or 281309.8.583_25.peg or 281309.8.584_25.peg
   MetaNetX MNXR2704

82. Transport of L-Glutamine  via Sodium Symport, Reversible
   L-glutamine [extracellular space] + Sodium [extracellular space] → L-glutamine [cytosol] + Sodium [cytosol]
   Genes: BT9727_2908
   MetaNetX MNXR100261

83. L-glutamate transport via proton symport, reversible
   L-glutamate [extracellular space] + H+ [extracellular space] ⇌ L-glutamate [cytosol] + H+ [cytosol]
   Genes: BT9727_1273 or (BT9727_1648 or BT9727_1315)
   MetaNetX MNXR31615

84. Glycyl-L-asparagine transport via ABC system
   ATP [cytosol] + Glycyl-L-asparagine [extracellular space] + H2O [cytosol] → ADP [cytosol] + Glycyl-L-asparagine [cytosol] + H+ [cytosol] + phosphate [cytosol]
   Genes: (BT9727_0209 or BT9727_0826 or BT9727_4235 or BT9727_1087) or (BT9727_0824 or BT9727_0568 or BT9727_2051 or BT9727_2166 or BT9727_1085 or BT9727_4232 or BT9727_0174 or BT9727_0207 or BT9727_0712) or (BT9727_0825 or BT9727_0208 or BT9727_0175 or BT9727_4234 or BT9727_1086 or BT9727_0571) or (BT9727_2608 or BT9727_3340 or BT9727_0205 or BT9727_3344 or BT9727_1676 or BT9727_1083 or BT9727_0822 or BT9727_1675 or BT9727_1856 or BT9727_1709 or BT9727_3345 or BT9727_4231 or BT9727_0567 or BT9727_1089 or BT9727_2953 or BT9727_2636 or BT9727_0748 or BT9727_0182 or pBT9727_0055 or BT9727_0177 or BT9727_0183)
   MetaNetX MNXR66738

85. Glycyl-L-aspartate transport via ABC system
   ATP [cytosol] + Glycyl-L-aspartate [extracellular space] + H2O [cytosol] → ADP [cytosol] + Glycyl-L-aspartate [cytosol] + H+ [cytosol] + phosphate [cytosol]
   Genes: (BT9727_0209 or BT9727_1087 or BT9727_0826 or BT9727_4235) or (BT9727_0568 or BT9727_2051 or BT9727_2166 or BT9727_0824 or BT9727_4232 or BT9727_0174 or BT9727_0207 or BT9727_0712 or BT9727_1085) or (BT9727_0208 or BT9727_0825 or BT9727_1086 or BT9727_0571 or BT9727_0175 or BT9727_4234) or (BT9727_1675 or BT9727_1856 or BT9727_1709 or BT9727_3345 or BT9727_4231 or BT9727_0567 or BT9727_2608 or BT9727_3340 or BT9727_0205 or BT9727_3344 or BT9727_1676 or BT9727_1083 or BT9727_0822 or BT9727_0182 or pBT9727_0055 or BT9727_0177 or BT9727_0183 or BT9727_1089 or BT9727_2953 or BT9727_2636 or BT9727_0748)
   MetaNetX MNXR66732

86. Glycine betaine transport via ABC system
   ATP [cytosol] + glycine betaine [extracellular space] + H2O [cytosol] → ADP [cytosol] + glycine betaine [cytosol] + H+ [cytosol] + phosphate [cytosol]
   Genes: ((BT9727_2064 or BT9727_2548) and (BT9727_2063 or BT9727_2549) and (BT9727_2550 or BT9727_2064)) or (BT9727_2063 or BT9727_2549)
   MetaNetX MNXR2744

87. Glycine betaine transport via proton symport, reversible
   glycine betaine [extracellular space] + H+ [extracellular space] ⇌ glycine betaine [cytosol] + H+ [cytosol]
   Genes: BT9727_0465 or BT9727_4919
   MetaNetX MNXR2745

88. sn-Glycerol 3-phosphate transport via ABC system, EC 3.6.3.20
   ATP [cytosol] + Glycerol 3-phosphate [extracellular space] + H2O [cytosol] → ADP [cytosol] + Glycerol 3-phosphate [cytosol] + H+ [cytosol] + phosphate [cytosol]
   Genes: BT9727_0477 or BT9727_0480 or BT9727_0479 or BT9727_0478
   MetaNetX MNXR2750

89. glycerol-3-phosphate transport in via proton symport irreversible
   Glycerol 3-phosphate [extracellular space] + H+ [extracellular space] → Glycerol 3-phosphate [cytosol] + H+ [cytosol]
   Genes: BT9727_0572

90. Gly-Cys ABC transporter
   ATP [cytosol] + Gly-Cys [extracellular space] + H2O [cytosol] → ADP [cytosol] + Gly-Cys [cytosol] + H+ [cytosol] + phosphate [cytosol]
   Genes: (BT9727_4235 or BT9727_0826 or BT9727_1087 or BT9727_0209) or (BT9727_0824 or BT9727_0568 or BT9727_2051 or BT9727_2166 or BT9727_1085 or BT9727_4232 or BT9727_0174 or BT9727_0207 or BT9727_0712) or (BT9727_0208 or BT9727_0825 or BT9727_0571 or BT9727_1086 or BT9727_0175 or BT9727_4234) or (BT9727_0567 or BT9727_1709 or BT9727_3345 or BT9727_4231 or BT9727_1675 or BT9727_1856 or BT9727_1083 or BT9727_0822 or BT9727_3344 or BT9727_1676 or BT9727_0205 or BT9727_2608 or BT9727_3340 or BT9727_0183 or BT9727_0177 or BT9727_0182 or pBT9727_0055 or BT9727_0748 or BT9727_2953 or BT9727_2636 or BT9727_1089)
   MetaNetX MNXR29608